pso_input (HerbertYao/algal-pcFBA): Glycerophospholipid metabolism
Organism: Chlamydomonas reinhardtii
60 reactions and 27 genes.

1. CDP-diacylglycerol synthetase (18:1(11Z)/16:0) (CDPDAGS18111Z160)
   CTP [cytosol] + 3 H+ [cytosol] + 1-(11Z)-octadecenoyl,2-hexadecanoyl-sn-glycerol 3-phosphate [cytosol] + 4.2735 enzyme_CDPDAGS18111Z160 => CDP-1-(9Z)-octadecenoyl,2-hexadecanoyl-sn-glycerol [cytosol] + Diphosphate [cytosol] + 4.2735 enzyme_CDPDAGS18111Z160_rev
   Genes: Cre12.g489050.t1.2 or Cre03.g186200.t1.2

2. CDP-diacylglycerol: myo-inositol 3-phosphatidyltransferase (18:1(11Z)/16:0) (CDIPT18111Z160)
   CDP-1-(9Z)-octadecenoyl,2-hexadecanoyl-sn-glycerol [cytosol] + myo-Inositol [cytosol] + 4.2735 enzyme_CDIPT18111Z160 => CMP [cytosol] + 2 H+ [cytosol] + 1-Phosphatidyl-D-myo-inositol (1-(11Z)-octadecenoyl,2-hexadecanoyl, 18:1(11Z)/16:0) [cytosol] + 4.2735 enzyme_CDIPT18111Z160_rev
   Genes: Cre10.g419800.t1.2

3. phosphatidylglycerolphosphate synthase (18:1(11Z)/16:0) (PGPS18111Z160)
   CDP-1-(9Z)-octadecenoyl,2-hexadecanoyl-sn-glycerol [cytosol] + Glycerol 3-phosphate [cytosol] + 4.2735 enzyme_PGPS18111Z160 => CMP [cytosol] + Phosphatidylglycerophosphate (1-(11Z)-octadecenoyl,2-hexadecanoyl, 18:1(11Z)/16:0) [cytosol] + 4.2735 enzyme_PGPS18111Z160_rev
   Genes: Cre02.g095106.t1.1 or Cre13.g604700.t1.1 or Cre03.g162601.t1.1

4. phosphatidylglycerol phosphate phosphatase (18:1(11Z)/16:0) (PGPP18111Z160)
   H2O + Phosphatidylglycerophosphate (1-(11Z)-octadecenoyl,2-hexadecanoyl, 18:1(11Z)/16:0) => 2 H+ + Phosphatidylglycerol (1-(11Z)-octadecenoyl,2-hexadecanoyl, 18:1(11Z)/16:0) + Phosphate  (cytosol)

5. CDP-diacylglycerol synthetase (18:1(9Z)/16:0) (CDPDAGS1819Z160)
   CTP [cytosol] + 3 H+ [cytosol] + 1-(9Z)-octadecenoyl,2-hexadecanoyl-sn-glycerol 3-phosphate [cytosol] + 4.2735 enzyme_CDPDAGS1819Z160 => CDP-1-(11Z)-octadecenoyl,2-hexadecanoyl-sn-glycerol [cytosol] + Diphosphate [cytosol] + 4.2735 enzyme_CDPDAGS1819Z160_rev
   Genes: Cre12.g489050.t1.2 or Cre03.g186200.t1.2

6. CDP-diacylglycerol: myo-inositol 3-phosphatidyltransferase (18:1(9Z)/16:0) (CDIPT1819Z160)
   CDP-1-(11Z)-octadecenoyl,2-hexadecanoyl-sn-glycerol [cytosol] + myo-Inositol [cytosol] + 4.2735 enzyme_CDIPT1819Z160 => CMP [cytosol] + 2 H+ [cytosol] + 1-Phosphatidyl-D-myo-inositol (1-(9Z)-octadecenoyl,2-hexadecanoyl, 18:1(9Z)/16:0) [cytosol] + 4.2735 enzyme_CDIPT1819Z160_rev
   Genes: Cre10.g419800.t1.2

7. phosphatidylglycerolphosphate synthase (18:1(9Z)/16:0) (PGPS1819Z160)
   CDP-1-(11Z)-octadecenoyl,2-hexadecanoyl-sn-glycerol [cytosol] + Glycerol 3-phosphate [cytosol] + 4.2735 enzyme_PGPS1819Z160 => CMP [cytosol] + Phosphatidylglycerophosphate (1-(9Z)-octadecenoyl,2-hexadecanoyl, 18:1(9Z)/16:0) [cytosol] + 4.2735 enzyme_PGPS1819Z160_rev
   Genes: Cre02.g095106.t1.1 or Cre13.g604700.t1.1 or Cre03.g162601.t1.1

8. phosphatidylglycerol phosphate phosphatase (18:1(9Z)/16:0) (PGPP1819Z160)
   H2O + Phosphatidylglycerophosphate (1-(9Z)-octadecenoyl,2-hexadecanoyl, 18:1(9Z)/16:0) => 2 H+ + Phosphatidylglycerol (1-(9Z)-octadecenoyl,2-hexadecanoyl, 18:1(9Z)/16:0) + Phosphate  (cytosol)

9. serine decarboxylase (SERDC), EC 4.1.1
   H+ [cytosol] + L-Serine [cytosol] + 4.2735 enzyme_SERDC => CO2 [cytosol] + Ethanolamine [cytosol] + 4.2735 enzyme_SERDC_rev
   Genes: Cre01.g038250.t1.2

10. ethanolamine kinase (ETHAK), EC 2.7.1.82
   ATP [cytosol] + Ethanolamine [cytosol] + 4.2735 enzyme_ETHAK => ADP [cytosol] + Ethanolamine phosphate [cytosol] + H+ [cytosol] + 4.2735 enzyme_ETHAK_rev
   Genes: Cre06.g291600.t1.1 or Cre06.g291600.t2.1

11. CTP: phosphatidylethanolamine cytidylyltransferase (PETHCT), EC 2.7.7.14
   CTP [cytosol] + Ethanolamine phosphate [cytosol] + H+ [cytosol] + 4.2735 enzyme_PETHCT => CDPethanolamine [cytosol] + Diphosphate [cytosol] + 4.2735 enzyme_PETHCT_rev
   Genes: Cre12.g539000.t1.2

12. CDP-ethanolamine: diacylglycerol ethanolamine phosphotransferase (18:0/18:1(9Z)) (ETHAPT1801819Z)
   1,2-Diacyl-sn-glycerol (1-octadecanoyl,2-(9Z)-octadecenoyl, 18:0/18:1(9Z)) [cytosol] + CDPethanolamine [cytosol] + 4.2735 enzyme_ETHAPT1801819Z => CMP [cytosol] + H+ [cytosol] + phosphatidylethanolamine (18:0/18:1(9Z)) [cytosol] + 4.2735 enzyme_ETHAPT1801819Z_rev
   Genes: Cre12.g538450.t1.2

13. phospholipase A2 (18:0/18:1(9Z)) (PLPSA21801819Z)
   H2O [cytosol] + phosphatidylethanolamine (18:0/18:1(9Z)) [cytosol] + 4.2735 enzyme_PLPSA21801819Z => 1-Acyl-sn-glycero-3-phosphoethanolamine (18:0) [cytosol] + H+ [cytosol] + octadecenoate (18:1(9Z)) [cytosol] + 4.2735 enzyme_PLPSA21801819Z_rev
   Genes: Cre02.g095000.t1.2 or Cre10.g425100.t1.2

14. 1-acylglycerophosphoethanolamine O-acyltransferase (18:0/18:1(9Z)) (1AGPEAT1801819Z)
   1-Acyl-sn-glycero-3-phosphoethanolamine (18:0) [cytosol] + (9Z)-octadecenoyl-coa [cytosol] + 4.2735 enzyme_1AGPEAT1801819Z => CoA [cytosol] + phosphatidylethanolamine (18:0/18:1(9Z)) [cytosol] + 4.2735 enzyme_1AGPEAT1801819Z_rev
   Genes: Cre17.g707300.t1.2 or Cre03.g182650.t1.2 or Cre12.g537641.t1.1 or Cre10.g460350.t1.1 or Cre05.g248150.t1.2

15. phospholipase D (18:0/18:1(9Z)) (PLPSD1801819Z)
   H2O [cytosol] + phosphatidylethanolamine (18:0/18:1(9Z)) [cytosol] + 4.2735 enzyme_PLPSD1801819Z => Ethanolamine [cytosol] + H+ [cytosol] + 1-octadecanoyl,2-(9Z)-octadecenoyl-sn-glycerol 3-phosphate [cytosol] + 4.2735 enzyme_PLPSD1801819Z_rev
   Genes: Cre13.g591900.t1.2

16. 1-acylglycerophosphoethanolamine O-acyltransferase (18:0/18:2(9Z,12Z)) (1AGPEAT1801829Z12Z)
   1-Acyl-sn-glycero-3-phosphoethanolamine (18:0) [cytosol] + linoleic coenzyme A [cytosol] + 4.2735 enzyme_1AGPEAT1801829Z12Z => CoA [cytosol] + phosphatidylethanolamine (18:0/18:2(9Z,12Z)) [cytosol] + 4.2735 enzyme_1AGPEAT1801829Z12Z_rev
   Genes: Cre17.g707300.t1.2 or Cre03.g182650.t1.2 or Cre12.g537641.t1.1 or Cre10.g460350.t1.1 or Cre05.g248150.t1.2

17. phospholipase A2 (18:0/18:2(9Z,12Z)) (PLPSA21801829Z12Z)
   H2O [cytosol] + phosphatidylethanolamine (18:0/18:2(9Z,12Z)) [cytosol] + 4.2735 enzyme_PLPSA21801829Z12Z => 1-Acyl-sn-glycero-3-phosphoethanolamine (18:0) [cytosol] + H+ [cytosol] + linoleic acid (all cis C18:2) n-6 [cytosol] + 4.2735 enzyme_PLPSA21801829Z12Z_rev
   Genes: Cre02.g095000.t1.2 or Cre10.g425100.t1.2

18. 1-acylglycerophosphoethanolamine O-acyltransferase (18:0/18:3(5Z,12Z,15Z)) (1AGPEAT1801835Z9Z12Z)
   1-Acyl-sn-glycero-3-phosphoethanolamine (18:0) [cytosol] + pinolenyl-coa [cytosol] + 4.2735 enzyme_1AGPEAT1801835Z9Z12Z => CoA [cytosol] + phosphatidylethanolamine (18:0/18:3(5Z,9Z,12Z)) [cytosol] + 4.2735 enzyme_1AGPEAT1801835Z9Z12Z_rev
   Genes: Cre17.g707300.t1.2 or Cre03.g182650.t1.2 or Cre12.g537641.t1.1 or Cre10.g460350.t1.1 or Cre05.g248150.t1.2

19. phospholipase A2 (18:0/18:3(5Z,12Z,15Z)) (PLPSA21801835Z9Z12Z)
   H2O [cytosol] + phosphatidylethanolamine (18:0/18:3(5Z,9Z,12Z)) [cytosol] + 4.2735 enzyme_PLPSA21801835Z9Z12Z => 1-Acyl-sn-glycero-3-phosphoethanolamine (18:0) [cytosol] + H+ [cytosol] + pinolenic acid (18:3(5Z,9Z,12Z)) [cytosol] + 4.2735 enzyme_PLPSA21801835Z9Z12Z_rev
   Genes: Cre02.g095000.t1.2 or Cre10.g425100.t1.2

20. 1-acylglycerophosphoethanolamine O-acyltransferase (18:0/18:4(5Z,9Z,12Z,15Z)) (1AGPEAT1801845Z9Z12Z15Z)
   1-Acyl-sn-glycero-3-phosphoethanolamine (18:0) [cytosol] + coniferonyl-coa [cytosol] + 4.2735 enzyme_1AGPEAT1801845Z9Z12Z15Z => CoA [cytosol] + phosphatidylethanolamine (18:0/18:4(5Z,9Z,12Z,15Z)) [cytosol] + 4.2735 enzyme_1AGPEAT1801845Z9Z12Z15Z_rev
   Genes: Cre17.g707300.t1.2 or Cre03.g182650.t1.2 or Cre12.g537641.t1.1 or Cre10.g460350.t1.1 or Cre05.g248150.t1.2

21. phospholipase A2 (18:0/18:4(5Z,9Z,12Z,15Z)) (PLPSA21801845Z9Z12Z15Z)
   H2O [cytosol] + phosphatidylethanolamine (18:0/18:4(5Z,9Z,12Z,15Z)) [cytosol] + 4.2735 enzyme_PLPSA21801845Z9Z12Z15Z => 1-Acyl-sn-glycero-3-phosphoethanolamine (18:0) [cytosol] + coniferonic acid (18:4(5Z,9Z,12Z,15Z)) [cytosol] + 4.2735 enzyme_PLPSA21801845Z9Z12Z15Z_rev
   Genes: Cre02.g095000.t1.2 or Cre10.g425100.t1.2

22. lysophospholipase (18:0) (LPLPS1AGPE180)
   1-Acyl-sn-glycero-3-phosphoethanolamine (18:0) [cytosol] + H2O [cytosol] + 4.2735 enzyme_LPLPS1AGPE180 => sn-Glycero-3-phosphoethanolamine [cytosol] + H+ [cytosol] + octadecanoate (n-C18:0) [cytosol] + 4.2735 enzyme_LPLPS1AGPE180_rev
   Genes: Cre06.g262400.t1.1 or Cre03.g164350.t1.1 or Cre10.g425100.t1.2

23. glycerophosphodiester phosphodiesterase (GPDDA2), EC 3.1.4.2, 3.1.4.46
   sn-Glycero-3-phosphoethanolamine [cytosol] + H2O [cytosol] + 4.2735 enzyme_GPDDA2 => Ethanolamine [cytosol] + Glycerol 3-phosphate [cytosol] + H+ [cytosol] + 4.2735 enzyme_GPDDA2_rev
   Genes: Cre16.g683850.t1.1 or Cre16.g683900.t1.1 or Cre17.g699850.t1.2 or Cre03.g203600.t1.2

24. phospholipase D (18:0/18:4(5Z,9Z,12Z,15Z)) (PLPSD1801845Z9Z12Z15Z)
   H2O [cytosol] + phosphatidylethanolamine (18:0/18:4(5Z,9Z,12Z,15Z)) [cytosol] + 4.2735 enzyme_PLPSD1801845Z9Z12Z15Z => Ethanolamine [cytosol] + H+ [cytosol] + 1-octadecanoyl,2-(5Z,9Z,12Z,15Z)-octadecatetraenoyl-sn-glycerol 3-phosphate [cytosol] + 4.2735 enzyme_PLPSD1801845Z9Z12Z15Z_rev
   Genes: Cre13.g591900.t1.2

25. phospholipase D (18:0/18:3(5Z,12Z,15Z)) (PLPSD1801835Z9Z12Z)
   H2O [cytosol] + phosphatidylethanolamine (18:0/18:3(5Z,9Z,12Z)) [cytosol] + 4.2735 enzyme_PLPSD1801835Z9Z12Z => Ethanolamine [cytosol] + H+ [cytosol] + 1-octadecanoyl,2-(5Z,9Z,12Z)-octadecatrienoyl-sn-glycerol 3-phosphate [cytosol] + 4.2735 enzyme_PLPSD1801835Z9Z12Z_rev
   Genes: Cre13.g591900.t1.2

26. phospholipase D (18:0/18:2(9Z,12Z)) (PLPSD1801829Z12Z)
   H2O [cytosol] + phosphatidylethanolamine (18:0/18:2(9Z,12Z)) [cytosol] + 4.2735 enzyme_PLPSD1801829Z12Z => Ethanolamine [cytosol] + H+ [cytosol] + 1-octadecanoyl,2-(9Z,12Z)-octadecadienoyl-sn-glycerol 3-phosphate [cytosol] + 4.2735 enzyme_PLPSD1801829Z12Z_rev
   Genes: Cre13.g591900.t1.2

27. CDP-ethanolamine: diacylglycerol ethanolamine phosphotransferase (18:1(11Z)/18:1(9Z)) (ETHAPT18111Z1819Z)
   1,2-Diacyl-sn-glycerol (1-(11Z)-octadecenoyl,2-(9Z)-octadecenoyl, 18:1(11Z)/18:1(9Z)) [cytosol] + CDPethanolamine [cytosol] + 4.2735 enzyme_ETHAPT18111Z1819Z => CMP [cytosol] + H+ [cytosol] + phosphatidylethanolamine (18:1(11Z)/18:1(9Z)) [cytosol] + 4.2735 enzyme_ETHAPT18111Z1819Z_rev
   Genes: Cre12.g538450.t1.2

28. phospholipase A2 (18:1(11Z)/18:1(9Z)) (PLPSA218111Z1819Z)
   H2O [cytosol] + phosphatidylethanolamine (18:1(11Z)/18:1(9Z)) [cytosol] + 4.2735 enzyme_PLPSA218111Z1819Z => 1-Acyl-sn-glycero-3-phosphoethanolamine (18:1(11Z)) [cytosol] + H+ [cytosol] + octadecenoate (18:1(9Z)) [cytosol] + 4.2735 enzyme_PLPSA218111Z1819Z_rev
   Genes: Cre02.g095000.t1.2 or Cre10.g425100.t1.2

29. 1-acylglycerophosphoethanolamine O-acyltransferase (18:1(11Z)/18:1(9Z)) (1AGPEAT18111Z1819Z)
   1-Acyl-sn-glycero-3-phosphoethanolamine (18:1(11Z)) [cytosol] + (9Z)-octadecenoyl-coa [cytosol] + 4.2735 enzyme_1AGPEAT18111Z1819Z => CoA [cytosol] + phosphatidylethanolamine (18:1(11Z)/18:1(9Z)) [cytosol] + 4.2735 enzyme_1AGPEAT18111Z1819Z_rev
   Genes: Cre17.g707300.t1.2 or Cre03.g182650.t1.2 or Cre12.g537641.t1.1 or Cre10.g460350.t1.1 or Cre05.g248150.t1.2

30. phospholipase D (18:1(11Z)/18:1(9Z)) (PLPSD18111Z1819Z)
   H2O [cytosol] + phosphatidylethanolamine (18:1(11Z)/18:1(9Z)) [cytosol] + 4.2735 enzyme_PLPSD18111Z1819Z => Ethanolamine [cytosol] + H+ [cytosol] + 1-(11Z)-octadecenoyl,2-(9Z)-octadecenoyl-sn-glycerol 3-phosphate [cytosol] + 4.2735 enzyme_PLPSD18111Z1819Z_rev
   Genes: Cre13.g591900.t1.2

31. 1-acylglycerophosphoethanolamine O-acyltransferase (18:1(11Z)/18:2(9Z,12Z)) (1AGPEAT18111Z1829Z12Z)
   1-Acyl-sn-glycero-3-phosphoethanolamine (18:1(11Z)) [cytosol] + linoleic coenzyme A [cytosol] + 4.2735 enzyme_1AGPEAT18111Z1829Z12Z => CoA [cytosol] + phosphatidylethanolamine (18:1(11Z)/18:2(9Z,12Z)) [cytosol] + 4.2735 enzyme_1AGPEAT18111Z1829Z12Z_rev
   Genes: Cre17.g707300.t1.2 or Cre03.g182650.t1.2 or Cre12.g537641.t1.1 or Cre10.g460350.t1.1 or Cre05.g248150.t1.2

32. phospholipase A2 (18:1(11Z)/18:2(9Z,12Z)) (PLPSA218111Z1829Z12Z)
   H2O [cytosol] + phosphatidylethanolamine (18:1(11Z)/18:2(9Z,12Z)) [cytosol] + 4.2735 enzyme_PLPSA218111Z1829Z12Z => 1-Acyl-sn-glycero-3-phosphoethanolamine (18:1(11Z)) [cytosol] + H+ [cytosol] + linoleic acid (all cis C18:2) n-6 [cytosol] + 4.2735 enzyme_PLPSA218111Z1829Z12Z_rev
   Genes: Cre02.g095000.t1.2 or Cre10.g425100.t1.2

33. 1-acylglycerophosphoethanolamine O-acyltransferase (18:1(11Z)/18:3(5Z,12Z,15Z)) (1AGPEAT18111Z1835Z9Z12Z)
   1-Acyl-sn-glycero-3-phosphoethanolamine (18:1(11Z)) [cytosol] + pinolenyl-coa [cytosol] + 4.2735 enzyme_1AGPEAT18111Z1835Z9Z12Z => CoA [cytosol] + phosphatidylethanolamine (18:1(11Z)/18:3(5Z,9Z,12Z)) [cytosol] + 4.2735 enzyme_1AGPEAT18111Z1835Z9Z12Z_rev
   Genes: Cre17.g707300.t1.2 or Cre03.g182650.t1.2 or Cre12.g537641.t1.1 or Cre10.g460350.t1.1 or Cre05.g248150.t1.2

34. phospholipase A2 (18:1(11Z)/18:3(5Z,12Z,15Z)) (PLPSA218111Z1835Z9Z12Z)
   H2O [cytosol] + phosphatidylethanolamine (18:1(11Z)/18:3(5Z,9Z,12Z)) [cytosol] + 4.2735 enzyme_PLPSA218111Z1835Z9Z12Z => 1-Acyl-sn-glycero-3-phosphoethanolamine (18:1(11Z)) [cytosol] + H+ [cytosol] + pinolenic acid (18:3(5Z,9Z,12Z)) [cytosol] + 4.2735 enzyme_PLPSA218111Z1835Z9Z12Z_rev
   Genes: Cre02.g095000.t1.2 or Cre10.g425100.t1.2

35. 1-acylglycerophosphoethanolamine O-acyltransferase (18:1(11Z)/18:4(5Z,9Z,12Z,15Z)) (1AGPEAT18111Z1845Z9Z12Z15Z)
   1-Acyl-sn-glycero-3-phosphoethanolamine (18:1(11Z)) [cytosol] + coniferonyl-coa [cytosol] + 4.2735 enzyme_1AGPEAT18111Z1845Z9Z12Z15Z => CoA [cytosol] + phosphatidylethanolamine (18:1(11Z)/18:4(5Z,9Z,12Z,15Z)) [cytosol] + 4.2735 enzyme_1AGPEAT18111Z1845Z9Z12Z15Z_rev
   Genes: Cre17.g707300.t1.2 or Cre03.g182650.t1.2 or Cre12.g537641.t1.1 or Cre10.g460350.t1.1 or Cre05.g248150.t1.2

36. phospholipase A2 (18:1(11Z)/18:4(5Z,9Z,12Z,15Z)) (PLPSA218111Z1845Z9Z12Z15Z)
   H2O [cytosol] + phosphatidylethanolamine (18:1(11Z)/18:4(5Z,9Z,12Z,15Z)) [cytosol] + 4.2735 enzyme_PLPSA218111Z1845Z9Z12Z15Z => 1-Acyl-sn-glycero-3-phosphoethanolamine (18:1(11Z)) [cytosol] + coniferonic acid (18:4(5Z,9Z,12Z,15Z)) [cytosol] + 4.2735 enzyme_PLPSA218111Z1845Z9Z12Z15Z_rev
   Genes: Cre02.g095000.t1.2 or Cre10.g425100.t1.2

37. lysophospholipase (18:1(11Z)) (LPLPS1AGPE18111Z)
   1-Acyl-sn-glycero-3-phosphoethanolamine (18:1(11Z)) [cytosol] + H2O [cytosol] + 4.2735 enzyme_LPLPS1AGPE18111Z => sn-Glycero-3-phosphoethanolamine [cytosol] + H+ [cytosol] + octadecenoate (18:1(11Z)) [cytosol] + 4.2735 enzyme_LPLPS1AGPE18111Z_rev
   Genes: Cre06.g262400.t1.1 or Cre03.g164350.t1.1 or Cre10.g425100.t1.2

38. phospholipase D (18:1(11Z)/18:4(5Z,9Z,12Z,15Z)) (PLPSD18111Z1845Z9Z12Z15Z)
   H2O [cytosol] + phosphatidylethanolamine (18:1(11Z)/18:4(5Z,9Z,12Z,15Z)) [cytosol] + 4.2735 enzyme_PLPSD18111Z1845Z9Z12Z15Z => Ethanolamine [cytosol] + H+ [cytosol] + 1-(11Z)-octadecenoyl,2-(5Z,9Z,12Z,15Z)-octadecatetraenoyl-sn-glycerol 3-phosphate [cytosol] + 4.2735 enzyme_PLPSD18111Z1845Z9Z12Z15Z_rev
   Genes: Cre13.g591900.t1.2

39. phospholipase D (18:1(11Z)/18:3(5Z,12Z,15Z)) (PLPSD18111Z1835Z9Z12Z)
   H2O [cytosol] + phosphatidylethanolamine (18:1(11Z)/18:3(5Z,9Z,12Z)) [cytosol] + 4.2735 enzyme_PLPSD18111Z1835Z9Z12Z => Ethanolamine [cytosol] + H+ [cytosol] + 1-(11Z)-octadecenoyl,2-(5Z,9Z,12Z)-octadecatrienoyl-sn-glycerol 3-phosphate [cytosol] + 4.2735 enzyme_PLPSD18111Z1835Z9Z12Z_rev
   Genes: Cre13.g591900.t1.2

40. phospholipase D (18:1(11Z)/18:2(9Z,12Z)) (PLPSD18111Z1829Z12Z)
   H2O [cytosol] + phosphatidylethanolamine (18:1(11Z)/18:2(9Z,12Z)) [cytosol] + 4.2735 enzyme_PLPSD18111Z1829Z12Z => Ethanolamine [cytosol] + H+ [cytosol] + 1-(11Z)-octadecenoyl,2-(9Z,12Z)-octadecadienoyl-sn-glycerol 3-phosphate [cytosol] + 4.2735 enzyme_PLPSD18111Z1829Z12Z_rev
   Genes: Cre13.g591900.t1.2

41. CDP-ethanolamine: diacylglycerol ethanolamine phosphotransferase (18:1(9Z)/18:1(9Z)) (ETHAPT1819Z1819Z)
   1,2-Diacyl-sn-glycerol (1,2-di-(9Z)-octadecenoyl, 18:1(9Z)/18:1(9Z)) [cytosol] + CDPethanolamine [cytosol] + 4.2735 enzyme_ETHAPT1819Z1819Z => CMP [cytosol] + H+ [cytosol] + phosphatidylethanolamine (18:1(9Z)/18:1(9Z)) [cytosol] + 4.2735 enzyme_ETHAPT1819Z1819Z_rev
   Genes: Cre12.g538450.t1.2

42. phospholipase A2 (18:1(9Z)/18:1(9Z)) (PLPSA21819Z1819Z)
   H2O [cytosol] + phosphatidylethanolamine (18:1(9Z)/18:1(9Z)) [cytosol] + 4.2735 enzyme_PLPSA21819Z1819Z => 1-Acyl-sn-glycero-3-phosphoethanolamine (18:1(9Z)) [cytosol] + H+ [cytosol] + octadecenoate (18:1(9Z)) [cytosol] + 4.2735 enzyme_PLPSA21819Z1819Z_rev
   Genes: Cre02.g095000.t1.2 or Cre10.g425100.t1.2

43. 1-acylglycerophosphoethanolamine O-acyltransferase (18:1(9Z)/18:1(9Z)) (1AGPEAT1819Z1819Z)
   1-Acyl-sn-glycero-3-phosphoethanolamine (18:1(9Z)) [cytosol] + (9Z)-octadecenoyl-coa [cytosol] + 4.2735 enzyme_1AGPEAT1819Z1819Z => CoA [cytosol] + phosphatidylethanolamine (18:1(9Z)/18:1(9Z)) [cytosol] + 4.2735 enzyme_1AGPEAT1819Z1819Z_rev
   Genes: Cre17.g707300.t1.2 or Cre03.g182650.t1.2 or Cre12.g537641.t1.1 or Cre10.g460350.t1.1 or Cre05.g248150.t1.2

44. phospholipase D (18:1(9Z)/18:1(9Z)) (PLPSD1819Z1819Z)
   H2O [cytosol] + phosphatidylethanolamine (18:1(9Z)/18:1(9Z)) [cytosol] + 4.2735 enzyme_PLPSD1819Z1819Z => Ethanolamine [cytosol] + H+ [cytosol] + 1,2-di-(9Z)-octadecenoyl-sn-glycerol 3-phosphate [cytosol] + 4.2735 enzyme_PLPSD1819Z1819Z_rev
   Genes: Cre13.g591900.t1.2

45. 1-acylglycerophosphoethanolamine O-acyltransferase (18:1(9Z)/18:2(9Z,12Z)) (1AGPEAT1819Z1829Z12Z)
   1-Acyl-sn-glycero-3-phosphoethanolamine (18:1(9Z)) [cytosol] + linoleic coenzyme A [cytosol] + 4.2735 enzyme_1AGPEAT1819Z1829Z12Z => CoA [cytosol] + phosphatidylethanolamine (18:1(9Z)/18:2(9Z,12Z)) [cytosol] + 4.2735 enzyme_1AGPEAT1819Z1829Z12Z_rev
   Genes: Cre17.g707300.t1.2 or Cre03.g182650.t1.2 or Cre12.g537641.t1.1 or Cre10.g460350.t1.1 or Cre05.g248150.t1.2

46. phospholipase A2 (18:1(9Z)/18:2(9Z,12Z)) (PLPSA21819Z1829Z12Z)
   H2O [cytosol] + phosphatidylethanolamine (18:1(9Z)/18:2(9Z,12Z)) [cytosol] + 4.2735 enzyme_PLPSA21819Z1829Z12Z => 1-Acyl-sn-glycero-3-phosphoethanolamine (18:1(9Z)) [cytosol] + H+ [cytosol] + linoleic acid (all cis C18:2) n-6 [cytosol] + 4.2735 enzyme_PLPSA21819Z1829Z12Z_rev
   Genes: Cre02.g095000.t1.2 or Cre10.g425100.t1.2

47. 1-acylglycerophosphoethanolamine O-acyltransferase (18:1(9Z)/18:3(5Z,12Z,15Z)) (1AGPEAT1819Z1835Z9Z12Z)
   1-Acyl-sn-glycero-3-phosphoethanolamine (18:1(9Z)) [cytosol] + pinolenyl-coa [cytosol] + 4.2735 enzyme_1AGPEAT1819Z1835Z9Z12Z => CoA [cytosol] + phosphatidylethanolamine (18:1(9Z)/18:3(5Z,9Z,12Z)) [cytosol] + 4.2735 enzyme_1AGPEAT1819Z1835Z9Z12Z_rev
   Genes: Cre17.g707300.t1.2 or Cre03.g182650.t1.2 or Cre12.g537641.t1.1 or Cre10.g460350.t1.1 or Cre05.g248150.t1.2

48. phospholipase A2 (18:1(9Z)/18:3(5Z,12Z,15Z)) (PLPSA21819Z1835Z9Z12Z)
   H2O [cytosol] + phosphatidylethanolamine (18:1(9Z)/18:3(5Z,9Z,12Z)) [cytosol] + 4.2735 enzyme_PLPSA21819Z1835Z9Z12Z => 1-Acyl-sn-glycero-3-phosphoethanolamine (18:1(9Z)) [cytosol] + H+ [cytosol] + pinolenic acid (18:3(5Z,9Z,12Z)) [cytosol] + 4.2735 enzyme_PLPSA21819Z1835Z9Z12Z_rev
   Genes: Cre02.g095000.t1.2 or Cre10.g425100.t1.2

49. 1-acylglycerophosphoethanolamine O-acyltransferase (18:1(9Z)/18:4(5Z,9Z,12Z,15Z)) (1AGPEAT1819Z1845Z9Z12Z15Z)
   1-Acyl-sn-glycero-3-phosphoethanolamine (18:1(9Z)) [cytosol] + coniferonyl-coa [cytosol] + 4.2735 enzyme_1AGPEAT1819Z1845Z9Z12Z15Z => CoA [cytosol] + phosphatidylethanolamine (18:1(9Z)/18:4(5Z,9Z,12Z,15Z)) [cytosol] + 4.2735 enzyme_1AGPEAT1819Z1845Z9Z12Z15Z_rev
   Genes: Cre17.g707300.t1.2 or Cre03.g182650.t1.2 or Cre12.g537641.t1.1 or Cre10.g460350.t1.1 or Cre05.g248150.t1.2

50. phospholipase A2 (18:1(9Z)/18:4(5Z,9Z,12Z,15Z)) (PLPSA21819Z1845Z9Z12Z15Z)
   H2O [cytosol] + phosphatidylethanolamine (18:1(9Z)/18:4(5Z,9Z,12Z,15Z)) [cytosol] + 4.2735 enzyme_PLPSA21819Z1845Z9Z12Z15Z => 1-Acyl-sn-glycero-3-phosphoethanolamine (18:1(9Z)) [cytosol] + coniferonic acid (18:4(5Z,9Z,12Z,15Z)) [cytosol] + 4.2735 enzyme_PLPSA21819Z1845Z9Z12Z15Z_rev
   Genes: Cre02.g095000.t1.2 or Cre10.g425100.t1.2

51. lysophospholipase (18:1(9Z)) (LPLPS1AGPE1819Z)
   1-Acyl-sn-glycero-3-phosphoethanolamine (18:1(9Z)) [cytosol] + H2O [cytosol] + 4.2735 enzyme_LPLPS1AGPE1819Z => sn-Glycero-3-phosphoethanolamine [cytosol] + H+ [cytosol] + octadecenoate (18:1(9Z)) [cytosol] + 4.2735 enzyme_LPLPS1AGPE1819Z_rev
   Genes: Cre06.g262400.t1.1 or Cre03.g164350.t1.1 or Cre10.g425100.t1.2

52. phospholipase D (18:1(9Z)/18:4(5Z,9Z,12Z,15Z)) (PLPSD1819Z1845Z9Z12Z15Z)
   H2O [cytosol] + phosphatidylethanolamine (18:1(9Z)/18:4(5Z,9Z,12Z,15Z)) [cytosol] + 4.2735 enzyme_PLPSD1819Z1845Z9Z12Z15Z => Ethanolamine [cytosol] + H+ [cytosol] + 1-(9Z)-octadecenoyl,2-(5Z,9Z,12Z,15Z)-octadecatetraenoyl-sn-glycerol 3-phosphate [cytosol] + 4.2735 enzyme_PLPSD1819Z1845Z9Z12Z15Z_rev
   Genes: Cre13.g591900.t1.2

53. phospholipase D (18:1(9Z)/18:3(5Z,12Z,15Z)) (PLPSD1819Z1835Z9Z12Z)
   H2O [cytosol] + phosphatidylethanolamine (18:1(9Z)/18:3(5Z,9Z,12Z)) [cytosol] + 4.2735 enzyme_PLPSD1819Z1835Z9Z12Z => Ethanolamine [cytosol] + H+ [cytosol] + 1-(9Z)-octadecenoyl,2-(5Z,9Z,12Z)-octadecatrienoyl-sn-glycerol 3-phosphate [cytosol] + 4.2735 enzyme_PLPSD1819Z1835Z9Z12Z_rev
   Genes: Cre13.g591900.t1.2

54. phospholipase D (18:1(9Z)/18:2(9Z,12Z)) (PLPSD1819Z1829Z12Z)
   H2O [cytosol] + phosphatidylethanolamine (18:1(9Z)/18:2(9Z,12Z)) [cytosol] + 4.2735 enzyme_PLPSD1819Z1829Z12Z => Ethanolamine [cytosol] + H+ [cytosol] + 1-(9Z)-octadecenoyl,2-(9Z,12Z)-octadecadienoyl-sn-glycerol 3-phosphate [cytosol] + 4.2735 enzyme_PLPSD1819Z1829Z12Z_rev
   Genes: Cre13.g591900.t1.2

55. ATP:glycerone phosphotransferase (DHAPT), EC 2.7.1.121
   ATP [cytosol] + Dihydroxyacetone [cytosol] + 4.2735 enzyme_DHAPT => ADP [cytosol] + Dihydroxyacetone phosphate [cytosol] + H+ [cytosol] + 4.2735 enzyme_DHAPT_rev
   Genes: Cre13.g607450.t1.1

56. glycerol-3-phosphate dehydrogenase (FAD) (G3PD3)
   Dihydroxyacetone phosphate [cytosol] + FADH2 [cytosol] + 4.2735 enzyme_G3PD3 => FAD [cytosol] + Glycerol 3-phosphate [cytosol] + 4.2735 enzyme_G3PD3_rev
   Genes: Cre13.g577450.t1.1

57. 1-acylglycerophosphoethanolamine O-acyltransferase (18:2(9Z,12Z)/18:3(5Z,12Z,15Z)) (1AGPEAT1829Z12Z1835Z9Z12Z)
   1-Acyl-sn-glycero-3-phosphoethanolamine (18:2(9Z,12Z)) [cytosol] + pinolenyl-coa [cytosol] + 4.2735 enzyme_1AGPEAT1829Z12Z1835Z9Z12Z => CoA [cytosol] + phosphatidylethanolamine (18:2(9Z,12Z)/18:3(5Z,9Z,12Z)) [cytosol] + 4.2735 enzyme_1AGPEAT1829Z12Z1835Z9Z12Z_rev
   Genes: Cre17.g707300.t1.2 or Cre03.g182650.t1.2 or Cre12.g537641.t1.1 or Cre10.g460350.t1.1 or Cre05.g248150.t1.2

58. phospholipase A2 (18:2(9Z,12Z)/18:3(5Z,12Z,15Z)) (PLPSA21829Z12Z1835Z9Z12Z)
   H2O [cytosol] + phosphatidylethanolamine (18:2(9Z,12Z)/18:3(5Z,9Z,12Z)) [cytosol] + 4.2735 enzyme_PLPSA21829Z12Z1835Z9Z12Z => 1-Acyl-sn-glycero-3-phosphoethanolamine (18:2(9Z,12Z)) [cytosol] + H+ [cytosol] + pinolenic acid (18:3(5Z,9Z,12Z)) [cytosol] + 4.2735 enzyme_PLPSA21829Z12Z1835Z9Z12Z_rev
   Genes: Cre02.g095000.t1.2 or Cre10.g425100.t1.2

59. lysophospholipase (18:2(9Z,12Z)) (LPLPS1AGPE1829Z12Z)
   1-Acyl-sn-glycero-3-phosphoethanolamine (18:2(9Z,12Z)) [cytosol] + H2O [cytosol] + 4.2735 enzyme_LPLPS1AGPE1829Z12Z => sn-Glycero-3-phosphoethanolamine [cytosol] + H+ [cytosol] + linoleic acid (all cis C18:2) n-6 [cytosol] + 4.2735 enzyme_LPLPS1AGPE1829Z12Z_rev
   Genes: Cre06.g262400.t1.1 or Cre03.g164350.t1.1 or Cre10.g425100.t1.2

60. phospholipase D (18:2(9Z,12Z)/18:3(5Z,12Z,15Z)) (PLPSD1829Z12Z1835Z9Z12Z)
   H2O [cytosol] + phosphatidylethanolamine (18:2(9Z,12Z)/18:3(5Z,9Z,12Z)) [cytosol] + 4.2735 enzyme_PLPSD1829Z12Z1835Z9Z12Z => Ethanolamine [cytosol] + H+ [cytosol] + 1-(9Z,12Z)-octadecadienoyl,2-(5Z,9Z,12Z)-octadecatrienoyl-sn-glycerol 3-phosphate [cytosol] + 4.2735 enzyme_PLPSD1829Z12Z1835Z9Z12Z_rev
   Genes: Cre13.g591900.t1.2